One subsystem of blankName (QuantitativeBiology/ai-hackathon-humangem), a genome-scale metabolic model of Homo sapiens: 20 reactions and 15 genes.

1. MAR02190, EC 2.3.1.199
   H+ + malonyl-CoA + palmitoyl-CoA -> 3-oxooctadecanoyl-CoA + CO2 + CoA  (cytosol)
   Genes: ELOVL5 or ELOVL1 or ELOVL4 or ELOVL3 or ELOVL7 or ELOVL6 or ELOVL2
   Evidence: PMID 16564093, 19505953, 17583696, 12032166, 11567032

2. 3-hydroxyoctadecanoyl-CoA:NADP+ oxidoreductase, EC 1.1.1.330
   3-oxooctadecanoyl-CoA + H+ + NADPH -> 3-hydroxyoctadecanoyl-CoA + NADP+  (cytosol)
   Genes: HSD17B12
   Evidence: PMID 10479480, 12482854

3. MAR02193, EC 4.2.1.134
   3-hydroxyoctadecanoyl-CoA -> (2E)-octadecenoyl-CoA + H2O  (cytosol)
   Genes: HACD3 or HIGD2A or HACD1 or HACD4 or HACD2
   Evidence: PMID 16564093, 4379659

4. octadecanoyl-CoA:NADP+ trans-2-oxidoreductase, EC 1.3.1.93
   (2E)-octadecenoyl-CoA + H+ + NADPH -> NADP+ + stearoyl-CoA  (cytosol)
   Genes: TECR or TECRL
   Evidence: PMID 12482854, 10479480

5. MAR02201, EC 2.3.1.199
   H+ + malonyl-CoA + stearoyl-CoA -> 3-oxoeicosanoyl-CoA + CO2 + CoA  (cytosol)
   Genes: ELOVL5 or ELOVL1 or ELOVL4 or ELOVL3 or ELOVL7 or ELOVL6 or ELOVL2
   Evidence: PMID 10479480

6. MAR02202, EC 1.1.1.330
   3-oxoeicosanoyl-CoA + H+ + NADPH -> 3-hydroxyeicosanoyl-CoA + NADP+  (cytosol)
   Genes: HSD17B12
   Evidence: PMID 10479480

7. MAR02203, EC 4.2.1.134
   3-hydroxyeicosanoyl-CoA -> (2E)-eicosenoyl-CoA + H2O  (cytosol)
   Genes: HACD3 or HIGD2A or HACD1 or HACD4 or HACD2
   Evidence: PMID 10479480

8. MAR02204, EC 1.3.1.93
   (2E)-eicosenoyl-CoA + H+ + NADPH -> eicosanoyl-CoA + NADP+  (cytosol)
   Genes: TECR or TECRL
   Evidence: PMID 10479480

9. MAR02205, EC 2.3.1.199
   eicosanoyl-CoA + H+ + malonyl-CoA -> 3-oxodocosanoyl-CoA + CO2 + CoA  (cytosol)
   Genes: ELOVL5 or ELOVL1 or ELOVL4 or ELOVL3 or ELOVL7 or ELOVL6 or ELOVL2
   Evidence: PMID 10479480, 19826053

10. MAR02208, EC 1.1.1.330
   3-oxodocosanoyl-CoA + H+ + NADPH -> 3-hydroxydocosanoyl-CoA + NADP+  (cytosol)
   Genes: HSD17B12
   Evidence: PMID 10479480

11. MAR02209, EC 4.2.1.134
   3-hydroxydocosanoyl-CoA -> (2E)-docosenoyl-CoA + H2O  (cytosol)
   Genes: HACD3 or HIGD2A or HACD1 or HACD4 or HACD2
   Evidence: PMID 10479480

12. MAR02210, EC 1.3.1.93
   (2E)-docosenoyl-CoA + H+ + NADPH -> docosanoyl-CoA + NADP+  (cytosol)
   Genes: TECR or TECRL
   Evidence: PMID 10479480

13. MAR02211, EC 2.3.1.199
   docosanoyl-CoA + H+ + malonyl-CoA -> 3-oxotetracosanoyl-CoA + CO2 + CoA  (cytosol)
   Genes: ELOVL5 or ELOVL1 or ELOVL4 or ELOVL3 or ELOVL7 or ELOVL6 or ELOVL2
   Evidence: PMID 10479480

14. MAR02212, EC 1.1.1.330
   3-oxotetracosanoyl-CoA + H+ + NADPH -> 3-hydroxytetracosanoyl-CoA + NADP+  (cytosol)
   Genes: HSD17B12
   Evidence: PMID 10479480

15. MAR02213, EC 4.2.1.134
   3-hydroxytetracosanoyl-CoA -> (2E)-tetracosenoyl-CoA + H2O  (cytosol)
   Genes: HACD3 or HIGD2A or HACD1 or HACD4 or HACD2
   Evidence: PMID 10479480

16. MAR02214, EC 1.3.1.93
   (2E)-tetracosenoyl-CoA + H+ + NADPH -> NADP+ + tetracosanoyl-CoA  (cytosol)
   Genes: TECR or TECRL
   Evidence: PMID 10479480

17. MAR02215, EC 2.3.1.199
   H+ + malonyl-CoA + tetracosanoyl-CoA -> 3-oxohexacosanoyl-CoA + CO2 + CoA  (cytosol)
   Genes: ELOVL5 or ELOVL1 or ELOVL4 or ELOVL3 or ELOVL7 or ELOVL6 or ELOVL2
   Evidence: PMID 18728184, 16036915

18. MAR02217, EC 1.1.1.330
   3-oxohexacosanoyl-CoA + H+ + NADPH -> 3-hydroxyhexacosanoyl-CoA + NADP+  (cytosol)
   Genes: HSD17B12

19. MAR02218, EC 4.2.1.134
   3-hydroxyhexacosanoyl-CoA -> (2E)-hexacosenoyl-CoA + H2O  (cytosol)
   Genes: HACD3 or HIGD2A or HACD1 or HACD4 or HACD2

20. MAR02219, EC 1.3.1.93
   (2E)-hexacosenoyl-CoA + H+ + NADPH -> hexacosanoyl-CoA + NADP+  (cytosol)
   Genes: TECR or TECRL

Genes: ELOVL5, ELOVL1, ELOVL4, ELOVL3, ELOVL7, ELOVL6, ELOVL2, HSD17B12, HACD3, HIGD2A, HACD1, HACD4, HACD2, TECR, TECRL

Subsystem: Fatty acid elongation (even-chain)